Phenylalanine, tyrosine and tryptophan biosynthesis in an organism or community that the file does not name
Subsystem of GCF_009874135.1 (pascalaldo/bigg_models_data), a genome-scale metabolic model of an organism or community that the file does not name. It holds 5 reactions and 4 genes.
The model file names no subsystems; reactions are grouped by the subsystem or pathway that their identifiers have in BiGG, VMH, KEGG or MetaCyc, so a group may be only a fragment of its pathway.

1. Anthranilate synthase 2 (ANS2), EC 4.1.3.27
   Chorismate + Ammonium → Anthranilate + H2O + H+ + Pyruvate  (cytosol)
   Genes: CLOINNGCF_009874135_05435 and CLOINNGCF_009874135_05440

2. Prephenate transaminase (AROAT)
   L-Glutamate + H+ + Prephenate ⇌ L-Arogenate + 2-Oxoglutarate  (cytosol)

3. ARNO
   L-Arogenate + Nicotinamide adenine dinucleotide → CO2 + H+ + Nicotinamide adenine dinucleotide - reduced + L-Tyrosine  (cytosol)
   Genes: CLOINNGCF_009874135_09140

4. L-Arogenate hydro-lyase (AROH), EC 4.2.1.51, 4.2.1.91
   L-Arogenate → CO2 + H2O + L-Phenylalanine  (cytosol)
   Genes: CLOINNGCF_009874135_09115

5. C4HP
   3-(4-Hydroxyphenyl)pyruvate + H+ ⇌ 4-Hydroxyphenylacetaldehyde + CO2  (cytosol)